A KEGG organism pathway
Organism: Bifidobacterium longum subsp. longum BBMN68 (Prokaryotes > Bacteria > Actinomycetota > Bifidobacterium)
Projected from a reference pathway through KEGG orthologs, so not all of it need apply to this organism.

## Reactions
* L-Tyrosine => L-Tyrosyl-tRNA(Tyr). ATP + L-Tyrosine + tRNA(Tyr) <=> AMP + Diphosphate + L-Tyrosyl-tRNA(Tyr) (R02918, EC 6.1.1.1). Catalysed by tyrosyl-tRNA synthetase: tyrS (BBMN68_802).
* L-Alanine => L-Alanyl-tRNA. ATP + L-Alanine + tRNA(Ala) <=> AMP + Diphosphate + L-Alanyl-tRNA (R03038, EC 6.1.1.7). Catalysed by alanyl-tRNA synthetase: alaS (BBMN68_621).
* L-Arginine => L-Arginyl-tRNA(Arg). ATP + L-Arginine + tRNA(Arg) <=> AMP + Diphosphate + L-Arginyl-tRNA(Arg) (R03646, EC 6.1.1.19). Catalysed by arginyl-tRNA synthetase: argS (BBMN68_1530).
* L-Asparaginyl-tRNA(Asn) => L-Aspartyl-tRNA(Asn). L-Asparaginyl-tRNA(Asn) + L-Glutamate + Orthophosphate + ADP <=> L-Aspartyl-tRNA(Asn) + L-Glutamine + ATP + H2O (R04212, EC 6.3.5.6). Catalysed by aspartyl-tRNA(Asn)/glutamyl-tRNA(Gln) amidotransferase subunit A: gatA (BBMN68_1143); aspartyl-tRNA(Asn)/glutamyl-tRNA(Gln) amidotransferase subunit B: gatB (BBMN68_1142); aspartyl-tRNA(Asn)/glutamyl-tRNA(Gln) amidotransferase subunit C: gatC (BBMN68_1144).
* L-Cysteine => L-Cysteinyl-tRNA(Cys). ATP + L-Cysteine + tRNA(Cys) <=> AMP + Diphosphate + L-Cysteinyl-tRNA(Cys) (R03650, EC 6.1.1.16). Catalysed by cysteinyl-tRNA synthetase: cysS (BBMN68_1064).
* Glutaminyl-tRNA => L-Glutamyl-tRNA(Gln). Glutaminyl-tRNA + L-Glutamate + Orthophosphate + ADP <=> L-Glutamyl-tRNA(Gln) + L-Glutamine + ATP + H2O (R03905, EC 6.3.5.7). Catalysed by aspartyl-tRNA(Asn)/glutamyl-tRNA(Gln) amidotransferase subunit A: gatA; aspartyl-tRNA(Asn)/glutamyl-tRNA(Gln) amidotransferase subunit B: gatB; aspartyl-tRNA(Asn)/glutamyl-tRNA(Gln) amidotransferase subunit C: gatC.
* Glycine => Glycyl-tRNA(Gly). ATP + Glycine + tRNA(Gly) <=> AMP + Diphosphate + Glycyl-tRNA(Gly) (R03654, EC 6.1.1.14). Catalysed by glycyl-tRNA synthetase: glyRS (BBMN68_163).
* L-Histidine => L-Histidyl-tRNA(His). ATP + L-Histidine + tRNA(His) <=> AMP + Diphosphate + L-Histidyl-tRNA(His) (R03655, EC 6.1.1.21). Catalysed by histidyl-tRNA synthetase: hisS (BBMN68_58).
* L-Isoleucine => L-Isoleucyl-tRNA(Ile). ATP + L-Isoleucine + tRNA(Ile) <=> AMP + Diphosphate + L-Isoleucyl-tRNA(Ile) (R03656, EC 6.1.1.5). Catalysed by isoleucyl-tRNA synthetase: ileS (BBMN68_1815).
* L-Leucine => L-Leucyl-tRNA. ATP + L-Leucine + tRNA(Leu) <=> AMP + Diphosphate + L-Leucyl-tRNA (R03657, EC 6.1.1.4). Catalysed by leucyl-tRNA synthetase: leuS (BBMN68_355).
* L-Lysine => L-Lysyl-tRNA. ATP + L-Lysine + tRNA(Lys) <=> AMP + Diphosphate + L-Lysyl-tRNA (R03658, EC 6.1.1.6). Catalysed by lysyl-tRNA synthetase, class II: lysU (BBMN68_1685).
* L-Methionine => L-Methionyl-tRNA. ATP + L-Methionine + tRNA(Met) <=> AMP + Diphosphate + L-Methionyl-tRNA (R03659, EC 6.1.1.10). Catalysed by methionyl-tRNA synthetase: metG (BBMN68_1466).
* L-Methionyl-tRNA + 10-Formyltetrahydrofolate <=> Tetrahydrofolate + N-Formylmethionyl-tRNA (R03940, EC 2.1.2.9). Catalysed by methionyl-tRNA formyltransferase: fmt (BBMN68_17).
* L-Phenylalanine => L-Phenylalanyl-tRNA(Phe). ATP + L-Phenylalanine + tRNA(Phe) <=> AMP + Diphosphate + L-Phenylalanyl-tRNA(Phe) (R03660, EC 6.1.1.20). Catalysed by phenylalanyl-tRNA synthetase alpha chain: pheS (BBMN68_818); phenylalanyl-tRNA synthetase beta chain: frsB (BBMN68_817).
* L-Proline => L-Prolyl-tRNA(Pro). ATP + L-Proline + tRNA(Pro) <=> AMP + Diphosphate + L-Prolyl-tRNA(Pro) (R03661, EC 6.1.1.15). Catalysed by prolyl-tRNA synthetase: proS (BBMN68_1761).
* L-Serine => L-Seryl-tRNA(Ser). ATP + L-Serine + tRNA(Ser) <=> AMP + Diphosphate + L-Seryl-tRNA(Ser) (R03662, EC 6.1.1.11). Catalysed by seryl-tRNA synthetase: serS (BBMN68_1668).
* L-Threonine => L-Threonyl-tRNA(Thr). ATP + L-Threonine + tRNA(Thr) <=> AMP + Diphosphate + L-Threonyl-tRNA(Thr) (R03663, EC 6.1.1.3). Catalysed by threonyl-tRNA synthetase: thrS (BBMN68_414).
* L-Tryptophan => L-Tryptophanyl-tRNA(Trp). ATP + L-Tryptophan + tRNA(Trp) <=> AMP + Diphosphate + L-Tryptophanyl-tRNA(Trp) (R03664, EC 6.1.1.2). Catalysed by tryptophanyl-tRNA synthetase: trpS (BBMN68_1328).
* L-Valine => L-Valyl-tRNA(Val). ATP + L-Valine + tRNA(Val) <=> AMP + Diphosphate + L-Valyl-tRNA(Val) (R03665, EC 6.1.1.9). Catalysed by valyl-tRNA synthetase: valS (BBMN68_1134).
* L-Aspartate => L-Aspartyl-tRNA(Asp). tRNA(Asp) + L-Aspartate + ATP <=> L-Aspartyl-tRNA(Asp) + Diphosphate + AMP (R05577, EC 6.1.1.12). Catalysed by aspartyl-tRNA synthetase: aspS (BBMN68_59).
* L-Glutamate => L-Glutamyl-tRNA(Glu). tRNA(Glu) + L-Glutamate + ATP <=> L-Glutamyl-tRNA(Glu) + Diphosphate + AMP (R05578, EC 6.1.1.17). Catalysed by glutamyl-tRNA synthetase: gltX1 (BBMN68_1205).
* L-Serine => L-Seryl-tRNA(Sec). ATP + L-Serine + tRNA(Sec) <=> AMP + Diphosphate + L-Seryl-tRNA(Sec) (R08218, EC 6.1.1.11). Catalysed by seryl-tRNA synthetase: serS.

## Other genes on the map
* BBMN68_tRNA14: tRNA-Ala [K14218]
* BBMN68_tRNA15: tRNA-Ala [K14218]
* BBMN68_tRNA38: tRNA-Ala [K14218]
* BBMN68_tRNA40: tRNA-Ala [K14218]
* BBMN68_tRNA11: tRNA-Arg [K14219]
* BBMN68_tRNA12: tRNA-Arg [K14219]
* BBMN68_tRNA20: tRNA-Arg [K14219]
* BBMN68_tRNA27: tRNA-Arg [K14219]
* BBMN68_tRNA55: tRNA-Arg [K14219]
* BBMN68_tRNA2: pseudogene [K14220]
* BBMN68_tRNA3: tRNA-Asn [K14220]
* BBMN68_tRNA51: tRNA-Asp [K14221]
* BBMN68_tRNA53: tRNA-Asp [K14221]
* BBMN68_tRNA5: tRNA-Cys [K14222]
* BBMN68_tRNA13: tRNA-Gln [K14223]
* BBMN68_tRNA33: tRNA-Gln [K14223]
* BBMN68_tRNA34: tRNA-Glu [K14224]
* BBMN68_tRNA50: tRNA-Glu [K14224]
* BBMN68_tRNA26: tRNA-Gly [K14225]
* BBMN68_tRNA35: tRNA-Gly [K14225]
* BBMN68_tRNA4: tRNA-Gly [K14225]
* BBMN68_tRNA42: tRNA-Gly [K14225]
* BBMN68_tRNA8: tRNA-Gly [K14225]
* BBMN68_tRNA19: tRNA-His [K14226]
* BBMN68_tRNA37: tRNA-Ile [K14227]
* BBMN68_tRNA10: tRNA-Leu [K14228]
* BBMN68_tRNA17: tRNA-Leu [K14228]
* BBMN68_tRNA18: tRNA-Leu [K14228]
* BBMN68_tRNA22: tRNA-Leu [K14228]
* BBMN68_tRNA36: tRNA-Leu [K14228]
* BBMN68_tRNA29: tRNA-Lys [K14229]
* BBMN68_tRNA30: tRNA-Lys [K14229]
* BBMN68_tRNA28: tRNA-Met [K14230]
* BBMN68_tRNA45: tRNA-Met [K14230]
* BBMN68_tRNA54: tRNA-Met [K14230]
* BBMN68_tRNA52: tRNA-Phe [K14231]
* BBMN68_tRNA16: tRNA-Pro [K14232]
* BBMN68_tRNA49: tRNA-Pro [K14232]
* BBMN68_tRNA9: tRNA-Pro [K14232]
* BBMN68_tRNA31: tRNA-Ser [K14233]
* BBMN68_tRNA46: tRNA-Ser [K14233]
* BBMN68_tRNA47: tRNA-Ser [K14233]
* BBMN68_tRNA48: tRNA-Ser [K14233]
* BBMN68_tRNA21: tRNA-Thr [K14234]
* BBMN68_tRNA23: tRNA-Thr [K14234]
* BBMN68_tRNA32: tRNA-Thr [K14234]
* BBMN68_tRNA39: tRNA-Thr [K14234]
* BBMN68_tRNA44: tRNA-Thr [K14234]
* BBMN68_tRNA41: tRNA-Trp [K14235]
* BBMN68_tRNA43: tRNA-Tyr [K14236]
* BBMN68_tRNA1: tRNA-Val [K14237]
* BBMN68_tRNA24: tRNA-Val [K14237]
* BBMN68_tRNA25: tRNA-Val [K14237]
* BBMN68_tRNA6: tRNA-Val [K14237]
* BBMN68_tRNA7: tRNA-Val [K14237]

Name of this pathway: Aminoacyl-tRNA biosynthesis - Bifidobacterium longum subsp. longum BBMN68
KEGG pathway blb00970
Class: Genetic Information Processing > Translation
